Cardiolipin Biosynthesis CL(18:0/20:3(11Z,14Z,17Z)/22:6(4Z,7Z,10Z,13Z,16Z,19Z)/18:1(9Z)) (SMP0248075)

Organism: Homo sapiens
Category: Metabolic

Reactions among these elements
1. Dihydroxyacetone phosphate + NADH => Glycerol 3-phosphate + NAD; enzyme: Glycerol-3-phosphate dehydrogenase [NAD(+)], cytoplasmic (GPD1)

Proteins
Glycerol-3-phosphate dehydrogenase [NAD(+)], cytoplasmic (GPD1, P21695); 1-Acyl-sn-glycerol-3-phosphate acyltransferase epsilon (AGPAT5, Q9NUQ2); Phosphatidate cytidylyltransferase 2 (CDS2, O95674); CDP-diacylglycerol--glycerol-3-phosphate 3-phosphatidyltransferase, mitochondrial (PGS1, Q32NB8); Phosphatidylglycerophosphatase and protein-tyrosine phosphatase 1 (PTPMT1, Q8WUK0); Cardiolipin synthase (CRLS1, Q9UJA2); Glycerol-3-phosphate acyltransferase

Genes in the diagram
GPAM

Metabolites
CDP-DG(22:6(4Z,7Z,10Z,13Z,16Z,19Z)/18:1(9Z)); Coenzyme A; Cytidine monophosphate; Cytidine triphosphate; Dihydroxyacetone phosphate; Eicosatrienoyl-CoA; Glycerol 3-phosphate; Heptadecanoyl-CoA; Hydrogen Ion; LysoPA(18:0/0:0); NAD; NADH; PG(16:0/16:0); Phosphate; Pyrophosphate; Water

Summary
Cardiolipin (CL) is an important component of the inner mitochondrial membrane where it constitutes about 20% of the total lipid composition. It is essential for the optimal function of numerous enzymes that are involved in mitochondrial energy metabolism (Wikipedia). Cardiolipin biosynthesis occurs mainly in the mitochondria, but there also exists an alternative synthesis route for CDP-diacylglycerol that takes place in the endoplasmic reticulum. This second route may supplement this pathway. All membrane-localized enzymes are coloured dark green in the image. First, dihydroxyacetone phosphate (or glycerone phosphate) from glycolysis is used by the cytosolic enzyme glycerol-3-phosphate dehydrogenase [NAD(+)] to synthesize sn-glycerol 3-phosphate. Second, the mitochondrial outer membrane enzyme glycerol-3-phosphate acyltransferase esterifies an acyl-group to the sn-1 position of sn-glycerol 3-phosphate to form 1-acyl-sn-glycerol 3-phosphate (lysophosphatidic acid or LPA). Third, the enzyme 1-acyl-sn-glycerol-3-phosphate acyltransferase converts LPA into phosphatidic acid (PA or 1,2-diacyl-sn-glycerol 3-phosphate) by esterifying an acyl-group to the sn-2 position of the glycerol backbone. PA is then transferred to the inner mitochondrial membrane to continue cardiolipin synthesis. Fourth, magnesium-dependent phosphatidate cytidylyltransferase catalyzes the conversion of PA into CDP-diacylglycerol. Fifth, CDP-diacylglycerol--glycerol-3-phosphate 3-phosphatidyltransferase synthesizes phosphatidylglycerophosphate (PGP). Sixth, phosphatidylglycerophosphatase and protein-tyrosine phosphatase dephosphorylates PGP to form phosphatidylglycerol (PG). Last, cardiolipin synthase catalyzes the synthesis of cardiolipin by transferring a phosphatidyl group from a second CDP-diacylglycerol to PG. It requires a divalent metal cation cofactor.

References
PMID 16678169, PMID 21173190, PMID 22409430, PMID 16460752, PMID 24549054, PMID 7772607, PMID 14702039, PMID 17974005